A KEGG organism pathway
Organism: Wigglesworthia glossinidia endosymbiont of Glossina brevipalpis (Prokaryotes > Bacteria > Enterobacteria > Wigglesworthia)
Genes are placed on KEGG's reference pathway by orthology. The organism may not use every step.

## Reaction sequence 1
(1) Glycerone phosphate <=> D-Glyceraldehyde 3-phosphate. D-Glyceraldehyde 3-phosphate <=> Glycerone phosphate (R01015, EC 5.3.1.1). Catalysed by triosephosphate isomerase (TIM): tpiA.
(2) D-Glyceraldehyde 3-phosphate <=> 3-Phospho-D-glyceroyl phosphate. D-Glyceraldehyde 3-phosphate + Orthophosphate + NAD+ <=> 3-Phospho-D-glyceroyl phosphate + NADH + H+ (R01061, EC 1.2.1.12). Catalysed by glyceraldehyde 3-phosphate dehydrogenase (phosphorylating): gapA.
(3) 3-Phospho-D-glyceroyl phosphate <=> 3-Phospho-D-glycerate. ATP + 3-Phospho-D-glycerate <=> ADP + 3-Phospho-D-glyceroyl phosphate (R01512, EC 2.7.2.3). Catalysed by phosphoglycerate kinase: pgk.
(4) 3-Phospho-D-glycerate <=> 2-Phospho-D-glycerate. 2-Phospho-D-glycerate <=> 3-Phospho-D-glycerate (R01518, EC 5.4.2.11). Catalysed by 2,3-bisphosphoglycerate-dependent phosphoglycerate mutase: gpmA.
(5) 2-Phospho-D-glycerate <=> Phosphoenolpyruvate. 2-Phospho-D-glycerate <=> Phosphoenolpyruvate + H2O (R00658, EC 4.2.1.11). Catalysed by enolase 1/2/3: eno.
(6) Phosphoenolpyruvate => Pyruvate. ATP + Pyruvate <=> ADP + Phosphoenolpyruvate (R00200, EC 2.7.1.40). Catalysed by pyruvate kinase: pykA.

## Reaction sequence 2
(1) D-Fructose 6-phosphate + D-Glyceraldehyde 3-phosphate <=> D-Erythrose 4-phosphate + D-Xylulose 5-phosphate (R01067, EC 2.2.1.1). Catalysed by transketolase: tktB.
(2) D-Erythrose 4-phosphate + D-Fructose 6-phosphate <=> Sedoheptulose 7-phosphate + D-Glyceraldehyde 3-phosphate. Sedoheptulose 7-phosphate + D-Glyceraldehyde 3-phosphate <=> D-Erythrose 4-phosphate + D-Fructose 6-phosphate (R08575, EC 2.2.1.2). Catalysed by transaldolase: talA.
(3) Sedoheptulose 7-phosphate + D-Glyceraldehyde 3-phosphate <=> D-Ribose 5-phosphate + D-Xylulose 5-phosphate (R01641, EC 2.2.1.1). Catalysed by transketolase: tktB.
(4) D-Xylulose 5-phosphate <=> D-Ribulose 5-phosphate. D-Ribulose 5-phosphate <=> D-Xylulose 5-phosphate (R01529, EC 5.1.3.1). Catalysed by ribulose-phosphate 3-epimerase: rpe.
(5) D-Ribulose 5-phosphate <=> D-Ribose 5-phosphate. D-Ribose 5-phosphate <=> D-Ribulose 5-phosphate (R01056, EC 5.3.1.6). Catalysed by ribose 5-phosphate isomerase A: rpiA.

## Reaction sequence 3 (genes listed for only part of it)
(1) L-Aspartate => 4-Phospho-L-aspartate. ATP + L-Aspartate <=> ADP + 4-Phospho-L-aspartate (R00480, EC 2.7.2.4). Catalysed by bifunctional aspartokinase / homoserine dehydrogenase 1: thrA.
(2) 4-Phospho-L-aspartate => L-Aspartate 4-semialdehyde. L-Aspartate 4-semialdehyde + Orthophosphate + NADP+ <=> 4-Phospho-L-aspartate + NADPH + H+ (R02291, EC 1.2.1.11). Catalysed by aspartate-semialdehyde dehydrogenase: asd.
(3) L-Aspartate 4-semialdehyde => (2S,4S)-4-Hydroxy-2,3,4,5-tetrahydrodipicolinate. L-Aspartate 4-semialdehyde + Pyruvate <=> (2S,4S)-4-Hydroxy-2,3,4,5-tetrahydrodipicolinate + H2O (R10147, EC 4.3.3.7). Catalysed by 4-hydroxy-tetrahydrodipicolinate synthase: dapA.
(4) (2S,4S)-4-Hydroxy-2,3,4,5-tetrahydrodipicolinate => 2,3,4,5-Tetrahydrodipicolinate. 2,3,4,5-Tetrahydrodipicolinate + NAD+ + H2O <=> (2S,4S)-4-Hydroxy-2,3,4,5-tetrahydrodipicolinate + NADH + H+ (R04198, EC 1.17.1.8). Catalysed by 4-hydroxy-tetrahydrodipicolinate reductase: dapB. Alternatively: 2,3,4,5-Tetrahydrodipicolinate + NADP+ + H2O <=> (2S,4S)-4-Hydroxy-2,3,4,5-tetrahydrodipicolinate + NADPH + H+ (R04199, EC 1.17.1.8). Catalysed by 4-hydroxy-tetrahydrodipicolinate reductase: dapB.
(5) 2,3,4,5-Tetrahydrodipicolinate => N-Succinyl-2-L-amino-6-oxoheptanedioate. Succinyl-CoA + 2,3,4,5-Tetrahydrodipicolinate + H2O <=> CoA + N-Succinyl-2-L-amino-6-oxoheptanedioate (R04365, EC 2.3.1.117). Catalysed by 2,3,4,5-tetrahydropyridine-2,6-dicarboxylate N-succinyltransferase: dapD.
(6) N-Succinyl-2-L-amino-6-oxoheptanedioate => N-Succinyl-LL-2,6-diaminoheptanedioate. Reaction R04475. No gene is listed for this step.
(7) N-Succinyl-LL-2,6-diaminoheptanedioate => LL-2,6-Diaminoheptanedioate. N-Succinyl-LL-2,6-diaminoheptanedioate + H2O <=> Succinate + LL-2,6-Diaminoheptanedioate (R02734, EC 3.5.1.18). Catalysed by succinyl-diaminopimelate desuccinylase: dapE.
(8) LL-2,6-Diaminoheptanedioate <=> meso-2,6-Diaminoheptanedioate (R02735, EC 5.1.1.7). Catalysed by diaminopimelate epimerase: dapF.
(9) meso-2,6-Diaminoheptanedioate => L-Lysine. Reaction R00451. No gene is listed for this step.

## Reaction sequence 4 (genes listed for only part of it)
(1) L-Aspartate => 4-Phospho-L-aspartate. Reaction R00480 (thrA), as in step 1 of reaction sequence 3.
(2) 4-Phospho-L-aspartate => L-Aspartate 4-semialdehyde. Reaction R02291 (asd), as in step 2 of reaction sequence 3.
(3) L-Aspartate 4-semialdehyde => L-Homoserine. L-Homoserine + NAD+ <=> L-Aspartate 4-semialdehyde + NADH + H+ (R01773, EC 1.1.1.3). Catalysed by bifunctional aspartokinase / homoserine dehydrogenase 1: thrA. Alternatively: L-Homoserine + NADP+ <=> L-Aspartate 4-semialdehyde + NADPH + H+ (R01775, EC 1.1.1.3). Catalysed by bifunctional aspartokinase / homoserine dehydrogenase 1: thrA.
(4) L-Homoserine => O-Phospho-L-homoserine. Reaction R01771. No gene is listed for this step.
(5) O-Phospho-L-homoserine => L-Threonine. Reaction R01466. No gene is listed for this step.

## Further reactions
* Phosphoenolpyruvate + D-Erythrose 4-phosphate => 2-Dehydro-3-deoxy-D-arabino-heptonate 7-phosphate. Phosphoenolpyruvate + D-Erythrose 4-phosphate + H2O <=> 2-Dehydro-3-deoxy-D-arabino-heptonate 7-phosphate + Orthophosphate (R01826, EC 2.5.1.54). Catalysed by 3-deoxy-7-phosphoheptulonate synthase: aroF.
* Shikimate => Shikimate 3-phosphate. ATP + Shikimate <=> ADP + Shikimate 3-phosphate (R02412, EC 2.7.1.71). Catalysed by shikimate kinase: aroK.
* L-Methionine => S-Adenosyl-L-methionine. Orthophosphate + Diphosphate + S-Adenosyl-L-methionine <=> ATP + L-Methionine + H2O (R00177, EC 2.5.1.6). Catalysed by S-adenosylmethionine synthetase: metK.
* S-Adenosyl-L-homocysteine => S-Ribosyl-L-homocysteine. S-Adenosyl-L-homocysteine + H2O <=> S-Ribosyl-L-homocysteine + Adenine (R00194, EC 3.2.2.9). Catalysed by adenosylhomocysteine nucleosidase: pfs.
* D-Fructose 1,6-bisphosphate <=> D-Glyceraldehyde 3-phosphate. D-Fructose 1,6-bisphosphate <=> Glycerone phosphate + D-Glyceraldehyde 3-phosphate (R01068, EC 4.1.2.13). Catalysed by fructose-bisphosphate aldolase, class II: fba.
* (S)-1-Pyrroline-5-carboxylate => L-Proline. L-Proline + NADP+ <=> (S)-1-Pyrroline-5-carboxylate + NADPH + H+ (R01251, EC 1.5.1.2). Catalysed by pyrroline-5-carboxylate reductase: proC.
* 3-Phosphonooxypyruvate <=> O-Phospho-L-serine. O-Phospho-L-serine + 2-Oxoglutarate <=> 3-Phosphonooxypyruvate + L-Glutamate (R04173, EC 2.6.1.52). Catalysed by phosphoserine aminotransferase: serC.
* Phenylpyruvate => L-Phenylalanine. L-Phenylalanine + 2-Oxoglutarate <=> Phenylpyruvate + L-Glutamate (R00694, EC 2.6.1.1). Catalysed by aspartate aminotransferase: aspC.
* 3-(4-Hydroxyphenyl)pyruvate => L-Tyrosine. L-Tyrosine + 2-Oxoglutarate <=> 3-(4-Hydroxyphenyl)pyruvate + L-Glutamate (R00734, EC 2.6.1.1). Catalysed by aspartate aminotransferase: aspC.
* D-Ribose 5-phosphate => 5-Phospho-alpha-D-ribose 1-diphosphate. ATP + D-Ribose 5-phosphate <=> AMP + 5-Phospho-alpha-D-ribose 1-diphosphate (R01049, EC 2.7.6.1). Catalysed by ribose-phosphate pyrophosphokinase: prsA.
* L-Aspartate <=> Oxaloacetate. L-Aspartate + 2-Oxoglutarate <=> Oxaloacetate + L-Glutamate (R00355, EC 2.6.1.1). Catalysed by aspartate aminotransferase: aspC.
* L-Aspartate => L-Asparagine. ATP + L-Aspartate + L-Glutamine + H2O <=> AMP + Diphosphate + L-Asparagine + L-Glutamate (R00578, EC 6.3.5.4). Catalysed by asparagine synthase (glutamine-hydrolysing): asnB.
* L-Glutamate => L-Glutamine. ATP + L-Glutamate + Ammonia <=> ADP + Orthophosphate + L-Glutamine (R00253, EC 6.3.1.2). Catalysed by glutamine synthetase: glnA.
* Glycine <=> L-Serine. 5,10-Methylenetetrahydrofolate + Glycine + H2O <=> Tetrahydrofolate + L-Serine (R00945, EC 2.1.2.1). Catalysed by glycine hydroxymethyltransferase: glyA.
* (S)-1-Pyrroline-5-carboxylate => L-Proline. L-Proline + NAD+ <=> (S)-1-Pyrroline-5-carboxylate + NADH + H+ (R01248, EC 1.5.1.2). Catalysed by pyrroline-5-carboxylate reductase: proC.

Name of this pathway: Biosynthesis of amino acids - Wigglesworthia glossinidia endosymbiont of Glossina brevipalpis
KEGG pathway wbr01230
Class: Pathway map

## Modules complete in this genome
* Glycolysis, core module involving three-carbon compounds (M00002)
* PRPP biosynthesis, ribose-5P => PRPP (M00005)
* Pentose phosphate pathway, non-oxidative phase, fructose-6P => ribose-5P (M00007)
